Phospholipid Biosynthesis (SMP0464810)

Organism: Escherichia coli UMN026
Category: Metabolite Pathway / Metabolic
Propagated by homology from SMP0001017

Description:
Phospholipids are membrane components in E. coli. The major phospholipids of E. coli are phosphatidylethanolamine, phosphatidylglycerol, and cardiolipin. All phospholipids contain sn-glycerol-3-phosphate esterified with fatty acids at the sn-1 and sn-2 positions. The reaction starts from a glycerone phosphate (dihydroxyacetone phosphate) produced in glycolysis. The glycerone phosphate is transformed into an sn-glycerol 3-phosphate (glycerol 3 phosphate) by NADPH-driven glycerol-3-phosphate dehydrogenase. sn-Glycerol 3-phosphate is transformed to a 1-acyl-sn-glycerol 3-phosphate (lysophosphatidic acid). This can be achieved by an sn-glycerol-3-phosphate acyltransferase that interacts either with a long-chain acyl-CoA or with an acyl-[acp]. The 1-acyl-sn-glycerol 3-phosphate is transformed into a 1,2-diacyl-sn-glycerol 3-phosphate (phosphatidic acid) through a 1-acylglycerol-3-phosphate O-acyltransferase. This compound is then converted into a CPD-diacylglycerol through a CTP phosphatidate cytididyltransferase. CPD-diacylglycerol can be transformed either into an L-1-phosphatidylserine or an L-1-phosphatidylglycerol-phosphate through a phosphatidylserine synthase or a phosphatidylglycerophosphate synthase, respectively. The L-1-phosphatidylserine transforms into L-1-phosphatidylethanolamine through a phosphatidylserine decarboxylase. On the other hand, L-1-phosphatidylglycerol-phosphate gets transformed into an L-1-phosphatidyl-glycerol through a phosphatidylglycerophosphatase. These 2 products combine to produce a cardiolipin and an ethanolamine. The L-1 phosphatidyl-glycerol can also interact with cardiolipin synthase resulting in a glycerol and a cardiolipin.

References:
PMID 8041620, PMID 9278503, PMID 16738553, PMID 10074094, PMID 6251087, PMID 6997313, PMID 1557036, PMID 2995358, PMID 2002065, PMID 9205837, PMID 3042771, PMID 7610040, PMID 2846511, PMID 8940025, PMID 9097039